SRR9275264.asm1 (Gibbons-Lab/2021_microbiome_course_data): Valine, leucine, and isoleucine metabolism
Organism: an organism or community that the file does not name
18 reactions and 16 genes.
The model file names no subsystems; reactions are grouped by the subsystem or pathway that their identifiers have in BiGG, VMH, KEGG or MetaCyc, so a group may be only a fragment of its pathway.

reaction | equation | compartment | EC | gene rule | PMID
Dihydroxy-acid dehydratase (2,3-dihydroxy-3-methylbutanoate) | (R)-2,3-Dihydroxy-3-methylbutanoate -> 3-Methyl-2-oxobutanoate + H2O | cytosol | 4.2.1.9 | k141_22_7 | -
2-isopropylmalate synthase | 3-Methyl-2-oxobutanoate + Acetyl-CoA + H2O -> 3-Carboxy-3-hydroxy-4-methylpentanoate + Coenzyme A + H+ | cytosol | 2.3.3.13 | k141_32_55 | -
2-isopropylmalate hydratase | 2-Isopropylmaleate + H2O <-> 3-Carboxy-3-hydroxy-4-methylpentanoate | cytosol | 4.2.1.33 | k141_44_27 or k141_44_28 or (k141_44_27 and k141_44_28) | -
Valine transaminase | 2-Oxoglutarate + L-Valine <-> 3-Methyl-2-oxobutanoate + L-Glutamate | cytosol | 2.6.1.42, 2.6.1.6 | k141_40_83 | -
Valine-pyruvate aminotransferase | 3-Methyl-2-oxobutanoate + L-Alanine <-> Pyruvate + L-Valine | cytosol | 2.6.1.66 | k141_37_184 or k141_7_8 | -
2-aceto-2-hydroxybutanoate synthase | 2-Oxobutanoate + H+ + Pyruvate -> (S)-2-Aceto-2-hydroxybutanoate + CO2 | cytosol | 2.2.1.6 | k141_17_50 or k141_17_51 or (k141_17_50 and k141_17_51) | -
Ketol-acid reductoisomerase (2-Acetolactate) | (S)-2-Aceto-2-hydroxybutanoate + H+ + Nicotinamide adenine dinucleotide phosphate - reduced <-> (R)-2,3-Dihydroxy-3-methylpentanoate + Nicotinamide adenine dinucleotide phosphate | cytosol | 1.1.1.86 | k141_32_19 or k141_32_20 | -
Dihydroxy-acid dehydratase (2,3-dihydroxy-3-methylpentanoate) | (R)-2,3-Dihydroxy-3-methylpentanoate -> (S)-3-Methyl-2-oxopentanoate + H2O | cytosol | 4.2.1.9 | k141_22_7 | -
Isoleucine transaminase | 2-Oxoglutarate + L-Isoleucine <-> (S)-3-Methyl-2-oxopentanoate + L-Glutamate | cytosol | 2.6.1.42 | k141_40_83 | -
Leucine transaminase | 2-Oxoglutarate + L-Leucine <-> 4-Methyl-2-oxopentanoate + L-Glutamate | cytosol | 2.6.1.42, 2.6.1.6, 2.6.1.67 | k141_40_83 | -
Acetolactate synthase | H+ + 2 Pyruvate -> (S)-2-Acetolactate + CO2 | cytosol | 2.2.1.6 | k141_17_50 or k141_17_51 or (k141_17_50 and k141_17_51) | -
Ketol-acid reductoisomerase (2,3-dihydroxy-3-methylbutanoate) | (R)-2,3-Dihydroxy-3-methylbutanoate + Nicotinamide adenine dinucleotide phosphate <-> (S)-2-Acetolactate + H+ + Nicotinamide adenine dinucleotide phosphate - reduced | cytosol | 1.1.1.383, 1.1.1.86 | k141_32_19 or k141_32_20 | -
IBHH | 2 methylbutyraldehyde + Nicotinamide adenine dinucleotide - reduced <-> H+ + Isobutanol + Nicotinamide adenine dinucleotide | cytosol | - | k141_33_24 or k141_8_26 | -
3-isopropylmalate dehydrogenase | 3-Carboxy-2-hydroxy-4-methylpentanoate + Nicotinamide adenine dinucleotide -> 3-Carboxy-4-methyl-2-oxopentanoate + H+ + Nicotinamide adenine dinucleotide - reduced | cytosol | 1.1.1.85 | k141_20_49 | -
2-Oxo-4-methyl-3-carboxypentanoate decarboxylation | 3-Carboxy-4-methyl-2-oxopentanoate + H+ -> 4-Methyl-2-oxopentanoate + CO2 | cytosol | 1.1.1.85 | k141_20_49 (can also be spontaneous) | -
3-isopropylmalate dehydratase | 3-Carboxy-2-hydroxy-4-methylpentanoate <-> 2-Isopropylmaleate + H2O | cytosol | 4.2.1.33 | k141_44_27 or k141_44_28 or (k141_44_27 and k141_44_28) | -
L-threonine deaminase | L-Threonine -> 2-Oxobutanoate + Ammonium | cytosol | 4.3.1.19 | k141_17_50 or k141_17_51 or k141_2_2 or k141_37_60 | -
Isoleucine biosynthesi step i | 2-Oxobutanoate + Hydroxy ethyl Thiamin diphosphate -> (S)-2-Aceto-2-hydroxybutanoate + Thiamine diphosphate | cytosol | - | k141_17_50 or (k141_17_50 and k141_17_51) | -

Genes: k141_17_50, k141_17_51, k141_22_7, k141_33_24, k141_8_26, k141_40_83, k141_20_49, k141_44_27, k141_44_28, k141_32_55, k141_32_19, k141_32_20, k141_2_2, k141_37_60, k141_37_184, k141_7_8